Path2Models BMID000000140295: Selenocompound metabolism
Organism: Eubacterium rectale (strain ATCC 33656 / VPI 0990)
7 reactions and 8 genes.
The model assigns no subsystems; reactions are grouped by the KEGG pathway of their KEGG reaction, so a group may be only a fragment of its pathway. Arrows are two-way because the pipeline did not curate directions.

reaction | equation | compartment | EC | gene rule | PMID
Hydrogen selenide:NADP+ oxidoreductase | 2 H(+) + 3 H2O + 3 NADP(+) + hydrogen selenide <-> 5 H(+) + selenous acid + 3 NADPH | intracellular | 1.8.1.2, 1.8.1.9 | EUBREC_0893 or EUBREC_1086 | -
ATP:selenide, water phosphotransferase | H2O + ATP + hydrogen selenide <-> H(+) + selenophosphate + AMP + phosphate | intracellular | 2.7.9.3 | EUBREC_3159 | -
ATP:selenate adenylyltransferase | 2 H(+) + selenic acid + ATP <-> 2 H(+) + diphosphate(3-) + adenosine 5'-phosphoselenate | intracellular | 2.7.7.4 | EUBREC_2469 or EUBREC_2470 | -
Selenomethionine:tRNAMet ligase (AMP-forming) | diphosphate(3-) + AMP + Sem-tRNA(Met) <-> L-selenomethionine + ATP + tRNA(Met) | intracellular | 6.1.1.10 | EUBREC_3199 | -
5-methyltetrahydropteroyltri-L-glutamate:L-selenohomocysteine Se-methyltransferase | 5 H(+) + L-selenomethionine + tetrahydropteroyltri-L-glutamate(4-) <-> 5 H(+) + selenohomocysteine + 5-methyltetrahydropteroyltri-L-glutamate(4-) | intracellular | 2.1.1.13, 2.1.1.14 | EUBREC_1436 | -
Selenocystathionine L-homocysteine-lyase (deaminating) | 2 H(+) + NH4(+) + pyruvate + selenohomocysteine <-> 2 H(+) + L-selenocystathionine + H2O | intracellular | 4.4.1.8 | EUBREC_2329 | -
methaneselenol:NADP+ oxidoreductase | 2 H2O + 2 NADP(+) + methylselenol <-> 2 H(+) + Methylselenic acid + 2 NADPH | intracellular | 1.8.1.9 | EUBREC_0893 or EUBREC_1086 | -

Genes: EUBREC_0893, EUBREC_1086, EUBREC_3159, EUBREC_3199, EUBREC_2469, EUBREC_2470, EUBREC_2329, EUBREC_1436